Metabolic pathways - Halomonas sp. R57-5 (part 1 of 9)
KEGG pathway ham01100
Organism: Halomonas sp. R57-5 (Prokaryotes > Bacteria > other Gammaproteobacteria > Halomonas)
The steps and any description are KEGG's general ones. This genome's genes are matched to them by orthology.
Class: Pathway map

Fatty acid biosynthesis, elongation (module M00083, complete in this genome)
1. Acetyl-[acyl-carrier protein] + Malonyl-[acyl-carrier protein] <=> Acetoacetyl-[acp]. Acetyl-[acyl-carrier protein] + Malonyl-[acyl-carrier protein] <=> Acetoacetyl-[acp] + CO2 + Acyl-carrier protein (R04355, EC 2.3.1.179, 2.3.1.41). Catalysed by 3-oxoacyl-[acyl-carrier-protein] synthase I: HALO4419; 3-oxoacyl-[acyl-carrier-protein] synthase II: HALO0583, HALO1211, HALO2891.
2. Acetoacetyl-[acp] <=> (3R)-3-Hydroxybutanoyl-[acyl-carrier protein]. (3R)-3-Hydroxybutanoyl-[acyl-carrier protein] + NADP+ <=> Acetoacetyl-[acp] + NADPH + H+ (R04533, EC 1.1.1.100). Catalysed by 3-oxoacyl-[acyl-carrier protein] reductase: HALO0076, HALO0120, HALO0428, HALO0429, HALO0471, HALO0833, HALO2643, HALO2893.
3. (3R)-3-Hydroxybutanoyl-[acyl-carrier protein] <=> But-2-enoyl-[acyl-carrier protein]. (3R)-3-Hydroxybutanoyl-[acyl-carrier protein] <=> But-2-enoyl-[acyl-carrier protein] + H2O (R04428, EC 4.2.1.59). Catalysed by 3-hydroxyacyl-[acyl-carrier protein] dehydratase / trans-2-decenoyl-[acyl-carrier protein] isomerase: HALO4418; 3-hydroxyacyl-[acyl-carrier-protein] dehydratase: HALO4054.
4. But-2-enoyl-[acyl-carrier protein] <=> Butyryl-[acp]. Butyryl-[acp] + NAD+ <=> But-2-enoyl-[acyl-carrier protein] + NADH + H+ (R04429, EC 1.3.1.9). Catalysed by enoyl-[acyl-carrier protein] reductase I: HALO2717; enoyl-[acyl-carrier protein] reductase / trans-2-enoyl-CoA reductase (NAD+): HALO1431. Alternatively: Butyryl-[acp] + NADP+ <=> But-2-enoyl-[acyl-carrier protein] + NADPH + H+ (R04430, EC 1.3.1.10). Catalysed by enoyl-[acyl-carrier protein] reductase I: HALO2717.
5. Butyryl-[acp] + Malonyl-[acyl-carrier protein] <=> 3-Oxohexanoyl-[acp]. Butyryl-[acp] + Malonyl-[acyl-carrier protein] <=> 3-Oxohexanoyl-[acp] + CO2 + Acyl-carrier protein (R04952, EC 2.3.1.179, 2.3.1.41). Catalysed by 3-oxoacyl-[acyl-carrier-protein] synthase I: HALO4419; 3-oxoacyl-[acyl-carrier-protein] synthase II: HALO0583, HALO1211, HALO2891.
6. 3-Oxohexanoyl-[acp] <=> (3R)-3-Hydroxyhexanoyl-[acyl-carrier protein]. (3R)-3-Hydroxyhexanoyl-[acyl-carrier protein] + NADP+ <=> 3-Oxohexanoyl-[acp] + NADPH + H+ (R04953, EC 1.1.1.100). Catalysed by 3-oxoacyl-[acyl-carrier protein] reductase: HALO0076, HALO0120, HALO0428, HALO0429, HALO0471, HALO0833, HALO2643, HALO2893.
7. (3R)-3-Hydroxyhexanoyl-[acyl-carrier protein] <=> trans-Hex-2-enoyl-[acp]. (3R)-3-Hydroxyhexanoyl-[acyl-carrier protein] <=> trans-Hex-2-enoyl-[acp] + H2O (R04954, EC 4.2.1.59). Catalysed by 3-hydroxyacyl-[acyl-carrier protein] dehydratase / trans-2-decenoyl-[acyl-carrier protein] isomerase: HALO4418; 3-hydroxyacyl-[acyl-carrier-protein] dehydratase: HALO4054.
8. trans-Hex-2-enoyl-[acp] <=> Hexanoyl-[acp]. Hexanoyl-[acp] + NAD+ <=> trans-Hex-2-enoyl-[acp] + NADH + H+ (R04955, EC 1.3.1.9). Catalysed by enoyl-[acyl-carrier protein] reductase I: HALO2717; enoyl-[acyl-carrier protein] reductase / trans-2-enoyl-CoA reductase (NAD+): HALO1431. Alternatively: Hexanoyl-[acp] + NADP+ <=> trans-Hex-2-enoyl-[acp] + NADPH + H+ (R04956, EC 1.3.1.10). Catalysed by enoyl-[acyl-carrier protein] reductase I: HALO2717.
9. Hexanoyl-[acp] + Malonyl-[acyl-carrier protein] <=> 3-Oxooctanoyl-[acp]. Hexanoyl-[acp] + Malonyl-[acyl-carrier protein] <=> 3-Oxooctanoyl-[acp] + CO2 + Acyl-carrier protein (R04957, EC 2.3.1.179, 2.3.1.41). Catalysed by 3-oxoacyl-[acyl-carrier-protein] synthase I: HALO4419; 3-oxoacyl-[acyl-carrier-protein] synthase II: HALO0583, HALO1211, HALO2891.
10. 3-Oxooctanoyl-[acp] <=> (3R)-3-Hydroxyoctanoyl-[acyl-carrier protein]. (3R)-3-Hydroxyoctanoyl-[acyl-carrier protein] + NADP+ <=> 3-Oxooctanoyl-[acp] + NADPH + H+ (R04536, EC 1.1.1.100). Catalysed by 3-oxoacyl-[acyl-carrier protein] reductase: HALO0076, HALO0120, HALO0428, HALO0429, HALO0471, HALO0833, HALO2643, HALO2893.
11. (3R)-3-Hydroxyoctanoyl-[acyl-carrier protein] <=> trans-Oct-2-enoyl-[acp]. (3R)-3-Hydroxyoctanoyl-[acyl-carrier protein] <=> trans-Oct-2-enoyl-[acp] + H2O (R04537, EC 4.2.1.59). Catalysed by 3-hydroxyacyl-[acyl-carrier protein] dehydratase / trans-2-decenoyl-[acyl-carrier protein] isomerase: HALO4418; 3-hydroxyacyl-[acyl-carrier-protein] dehydratase: HALO4054.
12. trans-Oct-2-enoyl-[acp] <=> Octanoyl-[acp]. Octanoyl-[acp] + NAD+ <=> trans-Oct-2-enoyl-[acp] + NADH + H+ (R04958, EC 1.3.1.9). Catalysed by enoyl-[acyl-carrier protein] reductase I: HALO2717; enoyl-[acyl-carrier protein] reductase / trans-2-enoyl-CoA reductase (NAD+): HALO1431. Alternatively: Octanoyl-[acp] + NADP+ <=> trans-Oct-2-enoyl-[acp] + NADPH + H+ (R04959, EC 1.3.1.10). Catalysed by enoyl-[acyl-carrier protein] reductase I: HALO2717.
13. Octanoyl-[acp] + Malonyl-[acyl-carrier protein] <=> 3-Oxodecanoyl-[acp]. Octanoyl-[acp] + Malonyl-[acyl-carrier protein] <=> 3-Oxodecanoyl-[acp] + CO2 + Acyl-carrier protein (R04960, EC 2.3.1.179, 2.3.1.41). Catalysed by 3-oxoacyl-[acyl-carrier-protein] synthase I: HALO4419; 3-oxoacyl-[acyl-carrier-protein] synthase II: HALO0583, HALO1211, HALO2891.
14. 3-Oxodecanoyl-[acp] <=> (3R)-3-Hydroxydecanoyl-[acyl-carrier protein]. (3R)-3-Hydroxydecanoyl-[acyl-carrier protein] + NADP+ <=> 3-Oxodecanoyl-[acp] + NADPH (R04534, EC 1.1.1.100). Catalysed by 3-oxoacyl-[acyl-carrier protein] reductase: HALO0076, HALO0120, HALO0428, HALO0429, HALO0471, HALO0833, HALO2643, HALO2893.
15. (3R)-3-Hydroxydecanoyl-[acyl-carrier protein] <=> trans-Dec-2-enoyl-[acp]. (3R)-3-Hydroxydecanoyl-[acyl-carrier protein] <=> trans-Dec-2-enoyl-[acp] + H2O (R04535, EC 4.2.1.59). Catalysed by 3-hydroxyacyl-[acyl-carrier protein] dehydratase / trans-2-decenoyl-[acyl-carrier protein] isomerase: HALO4418; 3-hydroxyacyl-[acyl-carrier-protein] dehydratase: HALO4054.
16. trans-Dec-2-enoyl-[acp] <=> Decanoyl-[acp]. Decanoyl-[acp] + NAD+ <=> trans-Dec-2-enoyl-[acp] + NADH + H+ (R04961, EC 1.3.1.9). Catalysed by enoyl-[acyl-carrier protein] reductase I: HALO2717; enoyl-[acyl-carrier protein] reductase / trans-2-enoyl-CoA reductase (NAD+): HALO1431. Alternatively: Decanoyl-[acp] + NADP+ <=> trans-Dec-2-enoyl-[acp] + NADPH + H+ (R04962, EC 1.3.1.10). Catalysed by enoyl-[acyl-carrier protein] reductase I: HALO2717.
17. Decanoyl-[acp] + Malonyl-[acyl-carrier protein] <=> 3-Oxododecanoyl-[acp]. Decanoyl-[acp] + Malonyl-[acyl-carrier protein] <=> 3-Oxododecanoyl-[acp] + CO2 + Acyl-carrier protein (R04963, EC 2.3.1.179, 2.3.1.41). Catalysed by 3-oxoacyl-[acyl-carrier-protein] synthase I: HALO4419; 3-oxoacyl-[acyl-carrier-protein] synthase II: HALO0583, HALO1211, HALO2891.
18. 3-Oxododecanoyl-[acp] <=> (3R)-3-Hydroxydodecanoyl-[acyl-carrier protein]. (3R)-3-Hydroxydodecanoyl-[acyl-carrier protein] + NADP+ <=> 3-Oxododecanoyl-[acp] + NADPH + H+ (R04964, EC 1.1.1.100). Catalysed by 3-oxoacyl-[acyl-carrier protein] reductase: HALO0076, HALO0120, HALO0428, HALO0429, HALO0471, HALO0833, HALO2643, HALO2893.
19. (3R)-3-Hydroxydodecanoyl-[acyl-carrier protein] <=> trans-Dodec-2-enoyl-[acp]. (3R)-3-Hydroxydodecanoyl-[acyl-carrier protein] <=> trans-Dodec-2-enoyl-[acp] + H2O (R04965, EC 4.2.1.59). Catalysed by 3-hydroxyacyl-[acyl-carrier protein] dehydratase / trans-2-decenoyl-[acyl-carrier protein] isomerase: HALO4418; 3-hydroxyacyl-[acyl-carrier-protein] dehydratase: HALO4054.
20. trans-Dodec-2-enoyl-[acp] <=> Dodecanoyl-[acyl-carrier protein]. Dodecanoyl-[acyl-carrier protein] + NAD+ <=> trans-Dodec-2-enoyl-[acp] + NADH + H+ (R04724, EC 1.3.1.9). Catalysed by enoyl-[acyl-carrier protein] reductase I: HALO2717; enoyl-[acyl-carrier protein] reductase / trans-2-enoyl-CoA reductase (NAD+): HALO1431. Alternatively: Dodecanoyl-[acyl-carrier protein] + NADP+ <=> trans-Dodec-2-enoyl-[acp] + NADPH + H+ (R04725, EC 1.3.1.10). Catalysed by enoyl-[acyl-carrier protein] reductase I: HALO2717.
21. Dodecanoyl-[acyl-carrier protein] + Malonyl-[acyl-carrier protein] <=> 3-Oxotetradecanoyl-[acp]. Dodecanoyl-[acyl-carrier protein] + Malonyl-[acyl-carrier protein] <=> 3-Oxotetradecanoyl-[acp] + CO2 + Acyl-carrier protein (R04726, EC 2.3.1.179, 2.3.1.41). Catalysed by 3-oxoacyl-[acyl-carrier-protein] synthase I: HALO4419; 3-oxoacyl-[acyl-carrier-protein] synthase II: HALO0583, HALO1211, HALO2891.
22. 3-Oxotetradecanoyl-[acp] <=> (3R)-3-Hydroxytetradecanoyl-[acyl-carrier protein]. (3R)-3-Hydroxytetradecanoyl-[acyl-carrier protein] + NADP+ <=> 3-Oxotetradecanoyl-[acp] + NADPH + H+ (R04566, EC 1.1.1.100). Catalysed by 3-oxoacyl-[acyl-carrier protein] reductase: HALO0076, HALO0120, HALO0428, HALO0429, HALO0471, HALO0833, HALO2643, HALO2893.
23. (3R)-3-Hydroxytetradecanoyl-[acyl-carrier protein] <=> trans-Tetradec-2-enoyl-[acp]. (3R)-3-Hydroxytetradecanoyl-[acyl-carrier protein] <=> trans-Tetradec-2-enoyl-[acp] + H2O (R04568, EC 4.2.1.59). Catalysed by 3-hydroxyacyl-[acyl-carrier protein] dehydratase / trans-2-decenoyl-[acyl-carrier protein] isomerase: HALO4418; 3-hydroxyacyl-[acyl-carrier-protein] dehydratase: HALO4054.
24. trans-Tetradec-2-enoyl-[acp] <=> Tetradecanoyl-[acp]. Tetradecanoyl-[acp] + NAD+ <=> trans-Tetradec-2-enoyl-[acp] + NADH + H+ (R04966, EC 1.3.1.9). Catalysed by enoyl-[acyl-carrier protein] reductase I: HALO2717; enoyl-[acyl-carrier protein] reductase / trans-2-enoyl-CoA reductase (NAD+): HALO1431. Alternatively: Tetradecanoyl-[acp] + NADP+ <=> trans-Tetradec-2-enoyl-[acp] + NADPH + H+ (R04967, EC 1.3.1.10). Catalysed by enoyl-[acyl-carrier protein] reductase I: HALO2717.
25. Tetradecanoyl-[acp] + Malonyl-[acyl-carrier protein] <=> 3-Oxohexadecanoyl-[acp]. Tetradecanoyl-[acp] + Malonyl-[acyl-carrier protein] <=> 3-Oxohexadecanoyl-[acp] + CO2 + Acyl-carrier protein (R04968, EC 2.3.1.179, 2.3.1.41). Catalysed by 3-oxoacyl-[acyl-carrier-protein] synthase I: HALO4419; 3-oxoacyl-[acyl-carrier-protein] synthase II: HALO0583, HALO1211, HALO2891.
26. 3-Oxohexadecanoyl-[acp] <=> (3R)-3-Hydroxypalmitoyl-[acyl-carrier protein]. (3R)-3-Hydroxypalmitoyl-[acyl-carrier protein] + NADP+ <=> 3-Oxohexadecanoyl-[acp] + NADPH + H+ (R04543, EC 1.1.1.100). Catalysed by 3-oxoacyl-[acyl-carrier protein] reductase: HALO0076, HALO0120, HALO0428, HALO0429, HALO0471, HALO0833, HALO2643, HALO2893.
27. (3R)-3-Hydroxypalmitoyl-[acyl-carrier protein] <=> trans-Hexadec-2-enoyl-[acp]. (3R)-3-Hydroxypalmitoyl-[acyl-carrier protein] <=> trans-Hexadec-2-enoyl-[acp] + H2O (R04544, EC 4.2.1.59). Catalysed by 3-hydroxyacyl-[acyl-carrier protein] dehydratase / trans-2-decenoyl-[acyl-carrier protein] isomerase: HALO4418; 3-hydroxyacyl-[acyl-carrier-protein] dehydratase: HALO4054.
28. trans-Hexadec-2-enoyl-[acp] <=> Hexadecanoyl-[acp]. Hexadecanoyl-[acp] + NAD+ <=> trans-Hexadec-2-enoyl-[acp] + NADH + H+ (R04969, EC 1.3.1.9). Catalysed by enoyl-[acyl-carrier protein] reductase I: HALO2717; enoyl-[acyl-carrier protein] reductase / trans-2-enoyl-CoA reductase (NAD+): HALO1431. Alternatively: Hexadecanoyl-[acp] + NADP+ <=> trans-Hexadec-2-enoyl-[acp] + NADPH + H+ (R04970, EC 1.3.1.10). Catalysed by enoyl-[acyl-carrier protein] reductase I: HALO2717.

beta-Oxidation (module M00087, complete in this genome)
1. Palmitoyl-CoA <=> trans-Hexadec-2-enoyl-CoA. Palmitoyl-CoA + FAD <=> trans-Hexadec-2-enoyl-CoA + FADH2 (R01279, EC 1.3.8.7, 1.3.8.8, 1.3.99.-). Catalysed by acyl-CoA dehydrogenase: HALO3241; long-chain-acyl-CoA dehydrogenase: HALO1926; acyl-CoA dehydrogenase: HALO2730.
2. trans-Hexadec-2-enoyl-CoA <=> (S)-3-Hydroxyhexadecanoyl-CoA. (S)-3-Hydroxyhexadecanoyl-CoA <=> trans-Hexadec-2-enoyl-CoA + H2O (R04738, EC 4.2.1.17). Catalysed by 3-hydroxyacyl-CoA dehydrogenase / enoyl-CoA hydratase / 3-hydroxybutyryl-CoA epimerase / enoyl-CoA isomerase: HALO1935.
3. (S)-3-Hydroxyhexadecanoyl-CoA <=> 3-Oxopalmitoyl-CoA. (S)-3-Hydroxyhexadecanoyl-CoA + NAD+ <=> 3-Oxopalmitoyl-CoA + NADH + H+ (R04737, EC 1.1.1.35). Catalysed by 3-hydroxyacyl-CoA dehydrogenase / enoyl-CoA hydratase / 3-hydroxybutyryl-CoA epimerase / enoyl-CoA isomerase: HALO1935; 3-hydroxyacyl-CoA dehydrogenase: HALO2345.
4. 3-Oxopalmitoyl-CoA <=> Tetradecanoyl-CoA + Acetyl-CoA. Tetradecanoyl-CoA + Acetyl-CoA <=> CoA + 3-Oxopalmitoyl-CoA (R03991, EC 2.3.1.16). Catalysed by acetyl-CoA acyltransferase: HALO1936.
5. Tetradecanoyl-CoA <=> trans-Tetradec-2-enoyl-CoA. Tetradecanoyl-CoA + FAD <=> trans-Tetradec-2-enoyl-CoA + FADH2 (R03990, EC 1.3.8.7, 1.3.8.8, 1.3.99.-). Catalysed by acyl-CoA dehydrogenase: HALO3241; long-chain-acyl-CoA dehydrogenase: HALO1926; acyl-CoA dehydrogenase: HALO2730.
6. trans-Tetradec-2-enoyl-CoA <=> (S)-3-Hydroxytetradecanoyl-CoA. (S)-3-Hydroxytetradecanoyl-CoA <=> trans-Tetradec-2-enoyl-CoA + H2O (R04740, EC 4.2.1.17). Catalysed by 3-hydroxyacyl-CoA dehydrogenase / enoyl-CoA hydratase / 3-hydroxybutyryl-CoA epimerase / enoyl-CoA isomerase: HALO1935.
7. (S)-3-Hydroxytetradecanoyl-CoA <=> 3-Oxotetradecanoyl-CoA. (S)-3-Hydroxytetradecanoyl-CoA + NAD+ <=> 3-Oxotetradecanoyl-CoA + NADH (R04739, EC 1.1.1.35). Catalysed by 3-hydroxyacyl-CoA dehydrogenase / enoyl-CoA hydratase / 3-hydroxybutyryl-CoA epimerase / enoyl-CoA isomerase: HALO1935; 3-hydroxyacyl-CoA dehydrogenase: HALO2345.
8. 3-Oxotetradecanoyl-CoA <=> Lauroyl-CoA + Acetyl-CoA. Lauroyl-CoA + Acetyl-CoA <=> CoA + 3-Oxotetradecanoyl-CoA (R03858, EC 2.3.1.16). Catalysed by acetyl-CoA acyltransferase: HALO1936.
9. Lauroyl-CoA <=> 2-trans-Dodecenoyl-CoA. Lauroyl-CoA + FAD <=> 2-trans-Dodecenoyl-CoA + FADH2 (R03857, EC 1.3.8.7, 1.3.8.8, 1.3.99.-). Catalysed by acyl-CoA dehydrogenase: HALO3241; long-chain-acyl-CoA dehydrogenase: HALO1926; acyl-CoA dehydrogenase: HALO2730.
10. 2-trans-Dodecenoyl-CoA <=> (S)-3-Hydroxydodecanoyl-CoA. (S)-3-Hydroxydodecanoyl-CoA <=> 2-trans-Dodecenoyl-CoA + H2O (R04170, EC 4.2.1.17). Catalysed by 3-hydroxyacyl-CoA dehydrogenase / enoyl-CoA hydratase / 3-hydroxybutyryl-CoA epimerase / enoyl-CoA isomerase: HALO1935.
11. (S)-3-Hydroxydodecanoyl-CoA <=> 3-Oxododecanoyl-CoA. (S)-3-Hydroxydodecanoyl-CoA + NAD+ <=> 3-Oxododecanoyl-CoA + NADH + H+ (R04741, EC 1.1.1.35). Catalysed by 3-hydroxyacyl-CoA dehydrogenase / enoyl-CoA hydratase / 3-hydroxybutyryl-CoA epimerase / enoyl-CoA isomerase: HALO1935; 3-hydroxyacyl-CoA dehydrogenase: HALO2345.
12. 3-Oxododecanoyl-CoA <=> Decanoyl-CoA + Acetyl-CoA. Decanoyl-CoA + Acetyl-CoA <=> CoA + 3-Oxododecanoyl-CoA (R04742, EC 2.3.1.16). Catalysed by acetyl-CoA acyltransferase: HALO1936.
13. Decanoyl-CoA <=> trans-Dec-2-enoyl-CoA. Decanoyl-CoA + FAD <=> trans-Dec-2-enoyl-CoA + FADH2 (R04754, EC 1.3.8.7, 1.3.8.8, 1.3.99.-). Catalysed by acyl-CoA dehydrogenase: HALO3241; long-chain-acyl-CoA dehydrogenase: HALO1926; acyl-CoA dehydrogenase: HALO2730.
14. trans-Dec-2-enoyl-CoA <=> (S)-Hydroxydecanoyl-CoA. (S)-Hydroxydecanoyl-CoA <=> trans-Dec-2-enoyl-CoA + H2O (R04744, EC 4.2.1.17). Catalysed by 3-hydroxyacyl-CoA dehydrogenase / enoyl-CoA hydratase / 3-hydroxybutyryl-CoA epimerase / enoyl-CoA isomerase: HALO1935.
15. (S)-Hydroxydecanoyl-CoA <=> 3-Oxodecanoyl-CoA. (S)-Hydroxydecanoyl-CoA + NAD+ <=> 3-Oxodecanoyl-CoA + NADH + H+ (R04743, EC 1.1.1.35). Catalysed by 3-hydroxyacyl-CoA dehydrogenase: HALO2345.
16. 3-Oxodecanoyl-CoA <=> Octanoyl-CoA + Acetyl-CoA. Octanoyl-CoA + Acetyl-CoA <=> CoA + 3-Oxodecanoyl-CoA (R03778, EC 2.3.1.16). Catalysed by acetyl-CoA acyltransferase: HALO1936.
17. Octanoyl-CoA <=> trans-Oct-2-enoyl-CoA. Octanoyl-CoA + FAD <=> trans-Oct-2-enoyl-CoA + FADH2 (R03777, EC 1.3.8.7, 1.3.8.8, 1.3.99.-). Catalysed by acyl-CoA dehydrogenase: HALO3241; long-chain-acyl-CoA dehydrogenase: HALO1926; acyl-CoA dehydrogenase: HALO2730.
18. trans-Oct-2-enoyl-CoA <=> (S)-3-Hydroxyoctanoyl-CoA. (S)-3-Hydroxyoctanoyl-CoA <=> trans-Oct-2-enoyl-CoA + H2O (R04746, EC 4.2.1.17). Catalysed by 3-hydroxyacyl-CoA dehydrogenase / enoyl-CoA hydratase / 3-hydroxybutyryl-CoA epimerase / enoyl-CoA isomerase: HALO1935.
19. (S)-3-Hydroxyoctanoyl-CoA <=> 3-Oxooctanoyl-CoA. (S)-3-Hydroxyoctanoyl-CoA + NAD+ <=> 3-Oxooctanoyl-CoA + NADH + H+ (R04745, EC 1.1.1.35). Catalysed by 3-hydroxyacyl-CoA dehydrogenase / enoyl-CoA hydratase / 3-hydroxybutyryl-CoA epimerase / enoyl-CoA isomerase: HALO1935; 3-hydroxyacyl-CoA dehydrogenase: HALO2345.
20. 3-Oxooctanoyl-CoA <=> Hexanoyl-CoA + Acetyl-CoA. Hexanoyl-CoA + Acetyl-CoA <=> CoA + 3-Oxooctanoyl-CoA (R04747, EC 2.3.1.16). Catalysed by acetyl-CoA acyltransferase: HALO1936.
21. Hexanoyl-CoA <=> trans-Hex-2-enoyl-CoA. Hexanoyl-CoA + FAD <=> trans-Hex-2-enoyl-CoA + FADH2 (R04751, EC 1.3.8.7, 1.3.8.8, 1.3.99.-). Catalysed by acyl-CoA dehydrogenase: HALO3241; long-chain-acyl-CoA dehydrogenase: HALO1926; acyl-CoA dehydrogenase: HALO2730.
22. trans-Hex-2-enoyl-CoA <=> (S)-Hydroxyhexanoyl-CoA. (S)-Hydroxyhexanoyl-CoA <=> trans-Hex-2-enoyl-CoA + H2O (R04749, EC 4.2.1.17). Catalysed by 3-hydroxyacyl-CoA dehydrogenase / enoyl-CoA hydratase / 3-hydroxybutyryl-CoA epimerase / enoyl-CoA isomerase: HALO1935.
23. (S)-Hydroxyhexanoyl-CoA <=> 3-Oxohexanoyl-CoA. (S)-Hydroxyhexanoyl-CoA + NAD+ <=> 3-Oxohexanoyl-CoA + NADH + H+ (R04748, EC 1.1.1.35). Catalysed by 3-hydroxyacyl-CoA dehydrogenase / enoyl-CoA hydratase / 3-hydroxybutyryl-CoA epimerase / enoyl-CoA isomerase: HALO1935; 3-hydroxyacyl-CoA dehydrogenase: HALO2345.
24. 3-Oxohexanoyl-CoA <=> Butanoyl-CoA + Acetyl-CoA. Acetyl-CoA + Butanoyl-CoA <=> CoA + 3-Oxohexanoyl-CoA (R01177, EC 2.3.1.16, 2.3.1.9). Catalysed by acetyl-CoA C-acetyltransferase: HALO0096, HALO1910, HALO1927, HALO4196; acetyl-CoA acyltransferase: HALO1936.
25. Butanoyl-CoA <=> Crotonoyl-CoA. Butanoyl-CoA + FAD <=> FADH2 + Crotonoyl-CoA (R01175, EC 1.3.8.7, 1.3.99.-). Catalysed by acyl-CoA dehydrogenase: HALO3241; acyl-CoA dehydrogenase: HALO2730.
26. Crotonoyl-CoA <=> (S)-3-Hydroxybutanoyl-CoA. (S)-3-Hydroxybutanoyl-CoA <=> Crotonoyl-CoA + H2O (R03026, EC 4.2.1.150, 4.2.1.17). Catalysed by short-chain-enoyl-CoA hydratase: HALO1116, HALO2743, HALO3466; 3-hydroxyacyl-CoA dehydrogenase / enoyl-CoA hydratase / 3-hydroxybutyryl-CoA epimerase / enoyl-CoA isomerase: HALO1935.
27. (S)-3-Hydroxybutanoyl-CoA <=> Acetoacetyl-CoA. (S)-3-Hydroxybutanoyl-CoA + NAD+ <=> Acetoacetyl-CoA + NADH + H+ (R01975, EC 1.1.1.35). Catalysed by 3-hydroxyacyl-CoA dehydrogenase / enoyl-CoA hydratase / 3-hydroxybutyryl-CoA epimerase / enoyl-CoA isomerase: HALO1935; 3-hydroxyacyl-CoA dehydrogenase: HALO2345.
28. Acetoacetyl-CoA <=> Acetyl-CoA. 2 Acetyl-CoA <=> CoA + Acetoacetyl-CoA (R00238, EC 2.3.1.16, 2.3.1.9). Catalysed by acetyl-CoA C-acetyltransferase: HALO0096, HALO1910, HALO1927, HALO4196; acetyl-CoA acyltransferase: HALO1936.

Citrate cycle (TCA cycle, Krebs cycle) (module M00009, complete in this genome)
1. Acetyl-CoA + Oxaloacetate <=> Citrate. Citrate + CoA <=> Acetyl-CoA + H2O + Oxaloacetate (R00351, EC 2.3.3.1, 2.3.3.5). Catalysed by citrate synthase: HALO3403; 2-methylcitrate synthase: HALO1854.
2. Citrate <=> Isocitrate. Citrate <=> cis-Aconitate + H2O (R01325, EC 4.2.1.3). Catalysed by aconitate hydratase: HALO0948; aconitate hydratase 2 / 2-methylisocitrate dehydratase: HALO2256. Then: Isocitrate <=> cis-Aconitate + H2O (R01900, EC 4.2.1.3). Catalysed by aconitate hydratase: HALO0948; aconitate hydratase 2 / 2-methylisocitrate dehydratase: HALO2256. Alternatively: Citrate <=> Isocitrate (R01324, EC 4.2.1.3). Catalysed by aconitate hydratase: HALO0948; aconitate hydratase 2 / 2-methylisocitrate dehydratase: HALO2256.
3. Isocitrate <=> 2-Oxoglutarate. Isocitrate + NADP+ <=> Oxalosuccinate + NADPH + H+ (R01899, EC 1.1.1.42). Catalysed by isocitrate dehydrogenase: HALO3345. Then: Oxalosuccinate <=> 2-Oxoglutarate + CO2 (R00268, EC 1.1.1.42). Catalysed by isocitrate dehydrogenase: HALO3345. Alternatively: Isocitrate + NADP+ <=> 2-Oxoglutarate + CO2 + NADPH + H+ (R00267, EC 1.1.1.42). Catalysed by isocitrate dehydrogenase: HALO3345. Alternatively: Isocitrate + NAD+ <=> 2-Oxoglutarate + CO2 + NADH + H+ (R00709, EC 1.1.1.41). Catalysed by isocitrate dehydrogenase (NAD+): HALO1246.
4. 2-Oxoglutarate + Enzyme N6-(lipoyl)lysine => [Dihydrolipoyllysine-residue succinyltransferase] S-succinyldihydrolipoyllysine. 2-Oxoglutarate + Thiamin diphosphate <=> 3-Carboxy-1-hydroxypropyl-ThPP + CO2 (R00621, EC 1.2.4.2). Catalysed by 2-oxoglutarate dehydrogenase E1 component: HALO3398. Then: 3-Carboxy-1-hydroxypropyl-ThPP + Enzyme N6-(lipoyl)lysine <=> [Dihydrolipoyllysine-residue succinyltransferase] S-succinyldihydrolipoyllysine + Thiamin diphosphate (R03316, EC 1.2.4.2). Catalysed by 2-oxoglutarate dehydrogenase E1 component: HALO3398. Alternatively: 2-Oxoglutarate + Enzyme N6-(lipoyl)lysine <=> [Dihydrolipoyllysine-residue succinyltransferase] S-succinyldihydrolipoyllysine + CO2 (R01700, EC 1.2.4.2). Catalysed by 2-oxoglutarate dehydrogenase E1 component: HALO3398.
5. [Dihydrolipoyllysine-residue succinyltransferase] S-succinyldihydrolipoyllysine => Succinyl-CoA + Enzyme N6-(dihydrolipoyl)lysine. Succinyl-CoA + Enzyme N6-(dihydrolipoyl)lysine <=> CoA + [Dihydrolipoyllysine-residue succinyltransferase] S-succinyldihydrolipoyllysine (R02570, EC 2.3.1.61). Catalysed by 2-oxoglutarate dehydrogenase E2 component (dihydrolipoamide succinyltransferase): HALO3397.
6. Enzyme N6-(dihydrolipoyl)lysine <=> Enzyme N6-(lipoyl)lysine. Enzyme N6-(dihydrolipoyl)lysine + NAD+ <=> Enzyme N6-(lipoyl)lysine + NADH + H+ (R07618, EC 1.8.1.4). Catalysed by dihydrolipoyl dehydrogenase: HALO0584, HALO3396.
7. Succinyl-CoA <=> Succinate. ATP + Succinate + CoA <=> ADP + Orthophosphate + Succinyl-CoA (R00405, EC 6.2.1.5). Catalysed by succinyl-CoA synthetase alpha subunit: HALO3394; succinyl-CoA synthetase beta subunit: HALO3395.
8. Succinate <=> Fumarate. Quinone + Succinate <=> Hydroquinone + Fumarate (R02164, EC 1.3.5.1). Catalysed by succinate dehydrogenase flavoprotein subunit: HALO3400; succinate dehydrogenase iron-sulfur subunit: HALO3399; succinate dehydrogenase cytochrome b subunit: HALO3402; succinate dehydrogenase membrane anchor subunit: HALO3401; succinate dehydrogenase flavoprotein subunit: HALO0683; succinate dehydrogenase iron-sulfur subunit: HALO0684; succinate dehydrogenase subunit C: HALO0685; succinate dehydrogenase subunit D: HALO0686.
9. Fumarate <=> (S)-Malate. (S)-Malate <=> Fumarate + H2O (R01082, EC 4.2.1.2). Catalysed by fumarate hydratase, class I: HALO2524; fumarate hydratase, class II: HALO2227.
10. (S)-Malate <=> Oxaloacetate. (S)-Malate + NAD+ <=> Oxaloacetate + NADH + H+ (R00342, EC 1.1.1.37). Catalysed by malate dehydrogenase: HALO3233. Alternatively: (S)-Malate + Quinone <=> Oxaloacetate + Hydroquinone (R00361, EC 1.1.5.4). Catalysed by malate dehydrogenase (quinone): HALO1515.

Valine/isoleucine biosynthesis, pyruvate => valine / 2-oxobutanoate => isoleucine (module M00019, complete in this genome)
1. Pyruvate <=> (S)-2-Acetolactate. (S)-2-Acetolactate + CO2 <=> 2 Pyruvate (R00226, EC 2.2.1.6). Catalysed by acetolactate synthase I/II/III large subunit: HALO0818, HALO0960; acetolactate synthase I/III small subunit: HALO0961.
2. (S)-2-Acetolactate <=> 3-Hydroxy-3-methyl-2-oxobutanoic acid (R05071, EC 1.1.1.86). Catalysed by ketol-acid reductoisomerase: HALO1131.
3. 3-Hydroxy-3-methyl-2-oxobutanoic acid => (R)-2,3-Dihydroxy-3-methylbutanoate. (R)-2,3-Dihydroxy-3-methylbutanoate + NADP+ <=> 3-Hydroxy-3-methyl-2-oxobutanoic acid + NADPH + H+ (R04440, EC 1.1.1.86). Catalysed by ketol-acid reductoisomerase: HALO1131.
Alternative to steps 2-3: (S)-2-Acetolactate => (R)-2,3-Dihydroxy-3-methylbutanoate. (R)-2,3-Dihydroxy-3-methylbutanoate + NADP+ <=> (S)-2-Acetolactate + NADPH + H+ (R04439, EC 1.1.1.86). Catalysed by ketol-acid reductoisomerase: HALO1131.
4. (R)-2,3-Dihydroxy-3-methylbutanoate <=> 3-Methyl-2-oxobutanoic acid. (R)-2,3-Dihydroxy-3-methylbutanoate <=> 3-Methyl-2-oxobutanoic acid + H2O (R04441, EC 4.2.1.9). Catalysed by dihydroxy-acid dehydratase: HALO1668, HALO3264.
5. 3-Methyl-2-oxobutanoic acid <=> L-Valine. L-Valine + 2-Oxoglutarate <=> 3-Methyl-2-oxobutanoic acid + L-Glutamate (R01214, EC 2.6.1.42). Catalysed by branched-chain amino acid aminotransferase: HALO3905, HALO4019.
6. New starting compound: 2-Oxobutanoate <=> (S)-2-Aceto-2-hydroxybutanoate. Pyruvate + 2-Oxobutanoate <=> (S)-2-Aceto-2-hydroxybutanoate + CO2 (R08648, EC 2.2.1.6). Catalysed by acetolactate synthase I/II/III large subunit: HALO0818, HALO0960; acetolactate synthase I/III small subunit: HALO0961.
7. (S)-2-Aceto-2-hydroxybutanoate <=> (R)-3-Hydroxy-3-methyl-2-oxopentanoate (R05069, EC 1.1.1.86). Catalysed by ketol-acid reductoisomerase: HALO1131.
8. (R)-3-Hydroxy-3-methyl-2-oxopentanoate => (R)-2,3-Dihydroxy-3-methylpentanoate. (R)-2,3-Dihydroxy-3-methylpentanoate + NADP+ <=> (R)-3-Hydroxy-3-methyl-2-oxopentanoate + NADPH + H+ (R05068, EC 1.1.1.86). Catalysed by ketol-acid reductoisomerase: HALO1131.
9. (R)-2,3-Dihydroxy-3-methylpentanoate <=> (S)-3-Methyl-2-oxopentanoic acid. (R)-2,3-Dihydroxy-3-methylpentanoate <=> (S)-3-Methyl-2-oxopentanoic acid + H2O (R05070, EC 4.2.1.9). Catalysed by dihydroxy-acid dehydratase: HALO1668, HALO3264.
10. (S)-3-Methyl-2-oxopentanoic acid <=> L-Isoleucine. L-Isoleucine + 2-Oxoglutarate <=> (S)-3-Methyl-2-oxopentanoic acid + L-Glutamate (R02199, EC 2.6.1.42). Catalysed by branched-chain amino acid aminotransferase: HALO3905, HALO4019.

De novo purine biosynthesis, PRPP + glutamine => IMP (module M00048, complete in this genome)
1. 5-Phospho-alpha-D-ribose 1-diphosphate + L-Glutamine <=> 5-Phosphoribosylamine. 5-Phosphoribosylamine + Diphosphate + L-Glutamate <=> L-Glutamine + 5-Phospho-alpha-D-ribose 1-diphosphate + H2O (R01072, EC 2.4.2.14). Catalysed by amidophosphoribosyltransferase: HALO2208.
2. 5-Phosphoribosylamine <=> 5'-Phosphoribosylglycinamide. ATP + 5-Phosphoribosylamine + Glycine <=> ADP + Orthophosphate + 5'-Phosphoribosylglycinamide (R04144, EC 6.3.4.13). Catalysed by phosphoribosylamine---glycine ligase: HALO1734.
3. 5'-Phosphoribosylglycinamide <=> 5'-Phosphoribosyl-N-formylglycinamide. 10-Formyltetrahydrofolate + 5'-Phosphoribosylglycinamide <=> Tetrahydrofolate + 5'-Phosphoribosyl-N-formylglycinamide (R04325, EC 2.1.2.2). Catalysed by phosphoribosylglycinamide formyltransferase 1: HALO2222.
4. 5'-Phosphoribosyl-N-formylglycinamide <=> 2-(Formamido)-N1-(5'-phosphoribosyl)acetamidine. ATP + 5'-Phosphoribosyl-N-formylglycinamide + L-Glutamine + H2O <=> ADP + Orthophosphate + 2-(Formamido)-N1-(5'-phosphoribosyl)acetamidine + L-Glutamate (R04463, EC 6.3.5.3). Catalysed by phosphoribosylformylglycinamidine synthase: HALO1057.
5. 2-(Formamido)-N1-(5'-phosphoribosyl)acetamidine <=> Aminoimidazole ribotide. ATP + 2-(Formamido)-N1-(5'-phosphoribosyl)acetamidine <=> ADP + Orthophosphate + Aminoimidazole ribotide (R04208, EC 6.3.3.1). Catalysed by phosphoribosylformylglycinamidine cyclo-ligase: HALO2223.
6. Aminoimidazole ribotide <=> 5-Carboxyamino-1-(5-phospho-D-ribosyl)imidazole. ATP + Aminoimidazole ribotide + HCO3- <=> ADP + Orthophosphate + 5-Carboxyamino-1-(5-phospho-D-ribosyl)imidazole (R07404, EC 6.3.4.18). Catalysed by 5-(carboxyamino)imidazole ribonucleotide synthase: HALO1672.
7. 5-Carboxyamino-1-(5-phospho-D-ribosyl)imidazole <=> 1-(5-Phospho-D-ribosyl)-5-amino-4-imidazolecarboxylate (R07405, EC 5.4.99.18). Catalysed by 5-(carboxyamino)imidazole ribonucleotide mutase: HALO1671.
8. 1-(5-Phospho-D-ribosyl)-5-amino-4-imidazolecarboxylate <=> 1-(5'-Phosphoribosyl)-5-amino-4-(N-succinocarboxamide)-imidazole. ATP + 1-(5-Phospho-D-ribosyl)-5-amino-4-imidazolecarboxylate + L-Aspartate <=> ADP + Orthophosphate + 1-(5'-Phosphoribosyl)-5-amino-4-(N-succinocarboxamide)-imidazole (R04591, EC 6.3.2.6). Catalysed by phosphoribosylaminoimidazole-succinocarboxamide synthase: HALO1072.
9. 1-(5'-Phosphoribosyl)-5-amino-4-(N-succinocarboxamide)-imidazole <=> 1-(5'-Phosphoribosyl)-5-amino-4-imidazolecarboxamide. 1-(5'-Phosphoribosyl)-5-amino-4-(N-succinocarboxamide)-imidazole <=> Fumarate + 1-(5'-Phosphoribosyl)-5-amino-4-imidazolecarboxamide (R04559, EC 4.3.2.2). Catalysed by adenylosuccinate lyase: HALO3350.
10. 1-(5'-Phosphoribosyl)-5-amino-4-imidazolecarboxamide <=> 1-(5'-Phosphoribosyl)-5-formamido-4-imidazolecarboxamide. 10-Formyltetrahydrofolate + 1-(5'-Phosphoribosyl)-5-amino-4-imidazolecarboxamide <=> Tetrahydrofolate + 1-(5'-Phosphoribosyl)-5-formamido-4-imidazolecarboxamide (R04560, EC 2.1.2.3). Catalysed by phosphoribosylaminoimidazolecarboxamide formyltransferase / IMP cyclohydrolase: HALO2634.
11. 1-(5'-Phosphoribosyl)-5-formamido-4-imidazolecarboxamide <=> IMP. IMP + H2O <=> 1-(5'-Phosphoribosyl)-5-formamido-4-imidazolecarboxamide (R01127, EC 3.5.4.10). Catalysed by phosphoribosylaminoimidazolecarboxamide formyltransferase / IMP cyclohydrolase: HALO2634.

Glycolysis (Embden-Meyerhof pathway), glucose => pyruvate (module M00001, complete in this genome)
1. alpha-D-Glucose <=> alpha-D-Glucose 6-phosphate. ATP + alpha-D-Glucose <=> ADP + alpha-D-Glucose 6-phosphate (R01786, EC 2.7.1.2). Catalysed by glucokinase: HALO2029.
2. alpha-D-Glucose 6-phosphate <=> D-Fructose 6-phosphate (R13199, EC 5.3.1.9). Catalysed by glucose-6-phosphate isomerase: HALO1984, HALO3041, HALO3187.
3. D-Fructose 6-phosphate <=> D-Fructose 1,6-bisphosphate. ATP + D-Fructose 6-phosphate <=> ADP + D-Fructose 1,6-bisphosphate (R00756, EC 2.7.1.11). Catalysed by ATP-dependent phosphofructokinase / diphosphate-dependent phosphofructokinase: HALO2625.
4. D-Fructose 1,6-bisphosphate <=> Glycerone phosphate + D-Glyceraldehyde 3-phosphate (R01068, EC 4.1.2.13). Catalysed by fructose-bisphosphate aldolase, class II: HALO4168; fructose-bisphosphate aldolase, class I: HALO0725.
5. Glycerone phosphate <=> D-Glyceraldehyde 3-phosphate. D-Glyceraldehyde 3-phosphate <=> Glycerone phosphate (R01015, EC 5.3.1.1). Catalysed by triosephosphate isomerase (TIM): HALO1612, HALO4206.
